One subsystem of Lactobacillus plantarum strain P31 (Tjmoutinho/Lactobacillus), a genome-scale metabolic model of Lactiplantibacillus plantarum: 7 reactions and 4 genes.
The model file names no subsystems; reactions are grouped by the subsystem or pathway that their identifiers have in BiGG, VMH, KEGG or MetaCyc, so a group may be only a fragment of its pathway.

1. N6-Acetyl-LL-2,6-diaminoheptanedioate amidohydrolase, EC 3.5.1.47
   H2O + N-acetyl-LL-2,6-diaminopimelate <-> Acetate + LL-2,6-Diaminopimelate  (cytosol)
   Genes: 1590_._328_._peg_._1681

2. LL-2,6-Diaminoheptanedioate 2-epimerase, EC 5.1.1.7
   LL-2,6-Diaminopimelate <-> meso-2,6-Diaminopimelate  (cytosol)
   Genes: 1590_._328_._peg_._1071

3. meso-2,6-diaminoheptanedioate carboxy-lyase (L-lysine-forming), EC 4.1.1.20
   H+ + meso-2,6-Diaminopimelate <-> CO2 + L-Lysine  (cytosol)
   Genes: 1590_._328_._peg_._689

4. UDP-N-acetylmuramoyl-L-alanyl-D-glutamate:(L)-meso-2,6-diaminoheptanedioate gamma-ligase (ADP-forming), EC 6.3.2.13
   ATP + meso-2,6-Diaminopimelate + UDP-N-acetylmuramoyl-L-alanyl-D-glutamate -> ADP + Phosphate + H+ + UDP-N-acetylmuramoyl-L-alanyl-D-gamma-glutamyl-meso-2-6-diaminopimelate  (cytosol)

5. UDP-N-acetylmuramoyl-L-alanyl-D-glutamyl-meso-2,6-diaminoheptanedioate:D-alanyl-D-alanine ligase(ADP-forming), EC 6.3.2.10, 6.3.2.15
   ATP + Ala-Ala + UDP-N-acetylmuramoyl-L-alanyl-D-gamma-glutamyl-meso-2-6-diaminopimelate -> ADP + Phosphate + H+ + UDP-N-acetylmuramoyl-L-alanyl-D-glutamyl-6-carboxy-L-lysyl-D-alanyl- D-alanine  (cytosol)

6. rxn03012, EC 3.5.99.-
   L-2-Amino-6-oxopimelate -> H2O + H+ + tetrahydrodipicolinate  (cytosol)

7. Acetyl-CoA:L-2,3,4,5-tetrahydrodipicolinate N2-acetyltransferase, EC 2.3.1.89
   H2O + Acetyl-CoA + tetrahydrodipicolinate <-> CoA + L-2-Acetamido-6-oxopimelate  (cytosol)
   Genes: 1590_._328_._peg_._1680

Subsystem: Lysine biosynthesis